A KEGG organism pathway
Organism: Streptococcus salivarius 57.I (Prokaryotes > Bacteria > Bacilli > Streptococcus)
Genes are placed on KEGG's reference pathway by orthology. The organism may not use every step.

Reaction sequence 1
Step 1: Dimethylallyl diphosphate + Isopentenyl diphosphate => Geranyl diphosphate. Dimethylallyl diphosphate + Isopentenyl diphosphate <=> Diphosphate + Geranyl diphosphate (R01658, EC 2.5.1.1). Catalysed by geranylgeranyl diphosphate synthase, type II: ggpS (Ssal_01290).
Step 2: Geranyl diphosphate + Isopentenyl diphosphate => trans,trans-Farnesyl diphosphate. Geranyl diphosphate + Isopentenyl diphosphate <=> Diphosphate + trans,trans-Farnesyl diphosphate (R02003, EC 2.5.1.10). Catalysed by geranylgeranyl diphosphate synthase, type II: ggpS.
Step 3: trans,trans-Farnesyl diphosphate + Isopentenyl diphosphate => Geranylgeranyl diphosphate. trans,trans-Farnesyl diphosphate + Isopentenyl diphosphate <=> Diphosphate + Geranylgeranyl diphosphate (R02061, EC 2.5.1.29). Catalysed by geranylgeranyl diphosphate synthase, type II: ggpS.

Reaction sequence 2 (genes listed for only part of it)
Step 1: Acetyl-CoA <=> Acetoacetyl-CoA. Reaction R00238. No gene is listed for this step.
Step 2: Acetoacetyl-CoA + Acetyl-CoA => (S)-3-Hydroxy-3-methylglutaryl-CoA. (S)-3-Hydroxy-3-methylglutaryl-CoA + CoA <=> Acetyl-CoA + H2O + Acetoacetyl-CoA (R01978, EC 2.3.3.10). Catalysed by hydroxymethylglutaryl-CoA synthase: Ssal_01584.
Step 3: (S)-3-Hydroxy-3-methylglutaryl-CoA => (R)-Mevalonate. Reaction R02082. No gene is listed for this step.
Step 4: (R)-Mevalonate => (R)-5-Phosphomevalonate. ATP + (R)-Mevalonate <=> ADP + (R)-5-Phosphomevalonate (R02245, EC 2.7.1.36). Catalysed by mevalonate kinase: mvk (Ssal_01608).
Step 5: (R)-5-Phosphomevalonate => (R)-5-Diphosphomevalonate. ATP + (R)-5-Phosphomevalonate <=> ADP + (R)-5-Diphosphomevalonate (R03245, EC 2.7.4.2). Catalysed by phosphomevalonate kinase: mvaK2 (Ssal_01606).
Step 6: (R)-5-Diphosphomevalonate => Isopentenyl diphosphate. ATP + (R)-5-Diphosphomevalonate <=> ADP + Orthophosphate + Isopentenyl diphosphate + CO2 (R01121, EC 4.1.1.33). Catalysed by diphosphomevalonate decarboxylase: mvaD (Ssal_01607).
Step 7: Isopentenyl diphosphate <=> Dimethylallyl diphosphate (R01123, EC 5.3.3.2). Catalysed by isopentenyl-diphosphate Delta-isomerase: idi (Ssal_01605).

Further reactions
  (S)-3-Hydroxy-3-methylglutaryl-CoA <=> (R)-Mevalonate. (R)-Mevalonate + CoA + 2 NAD+ <=> (S)-3-Hydroxy-3-methylglutaryl-CoA + 2 NADH + 2 H+ (R02081, EC 1.1.1.88). Catalysed by hydroxymethylglutaryl-CoA reductase: Ssal_01585.
  trans,trans-Farnesyl diphosphate => di-trans,poly-cis-Undecaprenyl diphosphate. trans,trans-Farnesyl diphosphate + 8 Isopentenyl diphosphate <=> di-trans,poly-cis-Undecaprenyl diphosphate + 8 Diphosphate (R06447, EC 2.5.1.31). Catalysed by undecaprenyl diphosphate synthase: uppS (Ssal_01982).

Compounds on the reference map, across all species
Pyruvate; Acetyl-CoA; D-Glyceraldehyde 3-phosphate; Isopentenyl diphosphate; Dimethylallyl diphosphate; Acetoacetyl-CoA; Geranyl diphosphate; Geranylgeranyl diphosphate; (S)-3-Hydroxy-3-methylglutaryl-CoA; (R)-Mevalonate; trans,trans-Farnesyl diphosphate; Dolichyl diphosphate; (R)-5-Phosphomevalonate; (2E,6E)-Farnesol; (R)-5-Diphosphomevalonate; all-trans-Hexaprenyl diphosphate; cis-1,4-Polyisoprene; 2-trans,6-trans-Farnesal; all-trans-Nonaprenyl diphosphate; all-trans-Octaprenyl diphosphate; all-trans-Heptaprenyl diphosphate; Protein C-terminal S-farnesyl-L-cysteine; di-trans,poly-cis-Undecaprenyl diphosphate; Protein C-terminal S-farnesyl-L-cysteine methyl ester; Phytyl diphosphate; ditrans,polycis-Polyprenyl diphosphate; 2-C-Methyl-D-erythritol 4-phosphate; 4-(Cytidine 5'-diphospho)-2-C-methyl-D-erythritol; 2-Phospho-4-(cytidine 5'-diphospho)-2-C-methyl-D-erythritol; 1-Deoxy-D-xylulose 5-phosphate; 2-C-Methyl-D-erythritol 2,4-cyclodiphosphate; 1-Hydroxy-2-methyl-2-butenyl 4-diphosphate; Isoprene; 2-cis,6-trans-Farnesyl diphosphate; all-trans-Decaprenyl diphosphate; trans,octacis-Decaprenyl diphosphate; Farnesylcysteine; 2-cis,6-cis-Farnesyl diphosphate; tritrans,heptacis-Undecaprenyl diphosphate; trans,polycis-Polyprenyl diphosphate; S-Farnesyl protein; trans,trans-Farnesyl phosphate; Isopentenyl phosphate; (R)-Mevalonate 3-phosphate; (R)-Mevalonate 3,5-bisphosphate

This pathway is Terpenoid backbone biosynthesis - Streptococcus salivarius 57.I.
KEGG pathway stf00900
Class: Metabolism > Metabolism of terpenoids and polyketides

Terpenoids, also known as isoprenoids, are a large class of natural products consisting of isoprene (C5) units. There are two biosynthetic pathways, the mevalonate pathway and the non-mevalonate pathway or the MEP/DOXP pathway, for the terpenoid building blocks: isopentenyl diphosphate (IPP) and dimethylallyl diphosphate (DMAPP). The action of prenyltransferases then generates higher-order building blocks: geranyl diphosphate (GPP), farsenyl diphosphate (FPP), and geranylgeranyl diphosphate (GGPP), which are the precursors of monoterpenoids (C10), sesquiterpenoids (C15), and diterpenoids (C20), respectively. Condensation of these building blocks gives rise to the precursors of sterols (C30) and carotenoids (C40). The MEP/DOXP pathway is absent in higher animals and fungi, but in green plants the MEP/DOXP and mevalonate pathways co-exist in separate cellular compartments. The MEP/DOXP pathway, operating in the plastids, is responsible for the formation of essential oil monoterpenes and linalyl acetate, some sesquiterpenes, diterpenes, and carotenoids and phytol. The mevalonate pathway, operating in the cytosol, gives rise to triterpenes, sterols, and most sesquiterpenes.

Modules complete in this genome
  C10-C20 isoprenoid biosynthesis, bacteria (M00364)
